One subsystem of Path2Models BMID000000140495, a genome-scale metabolic model of Synechococcus sp. (strain ATCC 27144 / PCC 6301 / SAUG 1402/1): 3 reactions and 4 genes.
The model assigns no subsystems; reactions are grouped by the KEGG pathway of their KEGG reaction, so a group may be only a fragment of its pathway. Arrows are two-way because the pipeline did not curate directions.

1. L-Valine:2-oxoglutarate aminotransferase, EC 2.6.1.42, 2.6.1.6
   3-methyl-2-oxobutanoate + L-glutamate <-> L-valine zwitterion + 2-oxoglutarate  (intracellular)
   Genes: syc0517_c or syc1840_c or MetaCyc_GCDQ_225_MONOMER or MetaCyc_GCDQ_526_MONOMER
   KEGG R01214

2. L-Isoleucine:2-oxoglutarate aminotransferase, EC 2.6.1.42, 2.6.1.67
   2-oxoglutarate + L-isoleucine zwitterion <-> (S)-3-methyl-2-oxovalerate + L-glutamate  (intracellular)
   Genes: syc0517_c or MetaCyc_GCDQ_225_MONOMER or MetaCyc_GCDQ_526_MONOMER
   KEGG R02199

3. L-Leucine:2-oxoglutarate aminotransferase, EC 2.6.1.42, 2.6.1.6, 2.6.1.67
   4-methyl-2-oxopentanoate + L-glutamate <-> L-leucine zwitterion + 2-oxoglutarate  (intracellular)
   Genes: syc0517_c or MetaCyc_GCDQ_225_MONOMER or MetaCyc_GCDQ_526_MONOMER
   KEGG R01090

Genes: syc0517_c, syc1840_c, MetaCyc_GCDQ_225_MONOMER, MetaCyc_GCDQ_526_MONOMER

Subsystem: Glucosinolate biosynthesis